Exchange and demand reactions in Lactiplantibacillus fabifermentans T30PCM01
Subsystem of Lactobacillus fabifermentans T30PCM01 (Tjmoutinho/Lactobacillus), a genome-scale metabolic model of Lactiplantibacillus fabifermentans T30PCM01. It holds 100 reactions.

Boundary reactions, extracellular, both ways: H+; L-methionine R-oxide; Pb; Glycine; L-alanylglycine; ala-L-Thr-L; ala-L-glu-L; Salicin; Cd2+; GLUM; D-Fructose; Glycerol-3-phosphate; H2O; L-Glutamate; Na+; Cu2+; L-Arabinose; D-Mannitol; Cys-Gly; NH3; Maltose; Glycerol; Gly-Met; Phosphate; L-Methionine; Choline sulfate; Zn2+; Choline; ala-L-asp-L; Sucrose; Dulcose; Gly-Phe; D-Serine; L-Serine; Xylose; D-Methionine; N-Acetyl-D-glucosamine; Butyro-betaine; Gly-Cys; Ursin; XAN; Gly-Gln; Allantoin; Riboflavin; Sorbitol; D-Alanine; Galactose; Cytosine; Mg; L-Malate; D-Mannose; Thiamin; Thyminose; L-Lactate; L-Lysine; BET; Gly-Tyr; fe3; Mn2+; Co2+; ARSENOBETAINE; L-Methionine S-oxide; 2-Oxoglutarate; Hg2+; Ala-Leu; gly-asp-L; D-Glucose; TRHL; D-Ribose; HYXN; crotonobetaine; gly-pro-L; Gly-Leu; O2; gly-glu-L; Ala-Gln; Uracil; L-Glutamine; met-L-ala-L; gly-asn-L; K+; Ala-His; CELB; L-Inositol; CO2; PAN; Menaquinone 7; Sulfate; ocdca; Heme; Nicotinamide ribonucleotide; L-Valine; Ca2+; Cl-; Spermidine; Folate; L-Isoleucine; Lanosterol; L-Tryptophan.

Boundary reactions, cytosol, both ways: Biomass.